platensimycin biosynthesis in an organism or community that the file does not name
Subsystem of L_lactis_310 (DriesClose/Validation-PaRMMoSaHN), a genome-scale metabolic model of an organism or community that the file does not name. It holds 22 reactions and 5 genes.

- ATP + L-Aspartate <-> ADP + 4-Phospho-L-aspartate in the cytosol. ATP:L-aspartate 4-phosphotransferase (EC 2.7.2.4), encoded by MAHDIM_04450. KEGG R00480; MetaNetX MNXR96085.
- Phosphate + NADP + L-Aspartate4-semialdehyde <-> H+ + NADPH + 4-Phospho-L-aspartate in the cytosol. L-Aspartate-4-semialdehyde:NADP+ oxidoreductase (phosphorylating) (EC 1.2.1.11), encoded by MAHDIM_09135. KEGG R02291; MetaNetX MNXR96039.
- CoA + 3-Oxoadipyl-CoA -> Acetyl-CoA + Succinyl-CoA in the cytosol. Succinyl-CoA:acetyl-CoA C-acyltransferase (EC 2.3.1.9, 2.3.1.16), encoded by MAHDIM_08525 or MAHDIM_10125. KEGG R00829; MetaNetX MNXR94967.
- Acetyl-CoA + Propionyl-CoA <-> CoA + 2-Methylacetoacetyl-CoA in the cytosol. acetyl-CoA:propanoyl-CoA 2-C-acetyltransferase (EC 2.3.1.9, 2.3.1.16), encoded by MAHDIM_08525 or MAHDIM_10125. KEGG R00927; MetaNetX MNXR95195.
- Acetyl-CoA + Butyryl-CoA <-> CoA + 3-Oxohexanoyl-CoA in the cytosol. butanoyl-CoA:acetyl-CoA C-butanoyltransferase (EC 2.3.1.9, 2.3.1.16), encoded by MAHDIM_08525 or MAHDIM_10125. KEGG R01177; MetaNetX MNXR95196.
- Acetyl-CoA + Octanoyl-CoA <-> CoA + 3-Oxodecanoyl-CoA in the cytosol. Octanoyl-CoA:acetyl-CoA C-acyltransferase (EC 2.3.1.9, 2.3.1.16), encoded by MAHDIM_08525 or MAHDIM_10125. KEGG R03778; MetaNetX MNXR95198.
- Acetyl-CoA + Myristoyl-CoA <-> CoA + 3-Oxopalmitoyl-CoA in the cytosol. myristoyl-CoA:acetylCoA C-myristoyltransferase (EC 2.3.1.9, 2.3.1.16), encoded by MAHDIM_08525 or MAHDIM_10125. KEGG R03991; MetaNetX MNXR95203.
- Acetyl-CoA + Decanoyl-CoA <-> CoA + 3-Oxododecanoyl-CoA in the cytosol. Decanoyl-CoA:acetyl-CoA C-acyltransferase (EC 2.3.1.9, 2.3.1.16), encoded by MAHDIM_08525 or MAHDIM_10125. KEGG R04742; MetaNetX MNXR95200.
- Acetyl-CoA + Hexanoyl-CoA <-> CoA + 3-Oxooctanoyl-CoA in the cytosol. Hexanoyl-CoA:acetyl-CoA C-acyltransferase (EC 2.3.1.9, 2.3.1.16), encoded by MAHDIM_08525 or MAHDIM_10125. KEGG R04747; MetaNetX MNXR109092.
- CoA + Benzoyl acetyl-CoA <-> H+ + Acetyl-CoA + Benzoyl-CoA in the cytosol. rxn03796 (EC 2.3.1.9, 2.3.1.16), encoded by MAHDIM_08525 or MAHDIM_10125. KEGG R05506; MetaNetX MNXR109642.
- Acetyl-CoA + Acyl-CoA <-> CoA + 3-Oxoacyl-CoA in the cytosol. Acyl-CoA:acetyl-CoA C-acyltransferase (EC 2.3.1.9, 2.3.1.16), encoded by MAHDIM_08525 or MAHDIM_10125. KEGG R00391; MetaNetX MNXR100928.
- Acetyl-CoA + Lauroyl-CoA <-> CoA + 3-Oxotetradecanoyl-CoA in the cytosol. Lauroyl-CoA:acetyl-CoA C-acyltransferase (EC 2.3.1.9, 2.3.1.16), encoded by MAHDIM_08525 or MAHDIM_10125. KEGG R03858; MetaNetX MNXR95201.
- Acetyl-CoA + OPC6-CoA <-> CoA + 3-Oxo-OPC8-CoA in the cytosol. rxn07681 (EC 2.3.1.9, 2.3.1.16), encoded by MAHDIM_08525 or MAHDIM_10125. KEGG R07891; MetaNetX MNXR111474.
- Acetyl-CoA + OPC4-CoA <-> CoA + 3-Oxo-OPC6-CoA in the cytosol. rxn07685 (EC 2.3.1.9, 2.3.1.16), encoded by MAHDIM_08525 or MAHDIM_10125. KEGG R07895; MetaNetX MNXR111478.
- Acetyl-CoA + (+)-7-Isojasmonic acid CoA <-> CoA + 3-Oxo-OPC4-CoA in the cytosol. rxn07689 (EC 2.3.1.9, 2.3.1.16), encoded by MAHDIM_08525 or MAHDIM_10125. KEGG R07899; MetaNetX MNXR111482.
- Acetyl-CoA + (4Z,7Z,10Z,13Z,16Z,19Z)-Docosahexaenoyl-CoA <-> CoA + (6Z,9Z,12Z,15Z,18Z,21Z)-3-Oxotetracosahexa-6,9,12,15,18,21-enoyl-CoA in the cytosol. rxn07727 (EC 2.3.1.9, 2.3.1.16), encoded by MAHDIM_08525 or MAHDIM_10125. KEGG R07937; MetaNetX MNXR111520.
- Acetyl-CoA + (4Z,7Z,10Z,13Z,16Z)-Docosapentaenoyl-CoA <-> CoA + (6Z,9Z,12Z,15Z,18Z)-3-Oxotetracosapenta-6,9,12,15,18-enoyl-CoA in the cytosol. rxn07743 (EC 2.3.1.9, 2.3.1.16), encoded by MAHDIM_08525 or MAHDIM_10125. KEGG R07953; MetaNetX MNXR111536.
- CoA + 7-Methyl-3-oxo-6-octenoyl-CoA <-> Acetyl-CoA + 5-Methylhex-4-enoyl-CoA in the cytosol. 7-methyl-3-oxo-6-octenoyl-CoA:acetyl-CoA C-acyltransferase (EC 2.3.1.9, 2.3.1.16), encoded by MAHDIM_08525 or MAHDIM_10125. KEGG R08091; MetaNetX MNXR111670.
- CoA + 5-Methyl-3-oxo-4-hexenoyl-CoA <-> H+ + Acetyl-CoA + Dimethylacryloyl-CoA in the cytosol. 3-methylcrotonyl-CoA:acetyl-CoA C-acyltransferase (EC 2.3.1.9, 2.3.1.16), encoded by MAHDIM_08525 or MAHDIM_10125. KEGG R08095; MetaNetX MNXR111674.
- CoA + 3alpha,7alpha-Dihydroxy-5beta-24-oxocholestanoyl-CoA -> Propionyl-CoA + Chenodeoxyglycocholoyl-CoA in the cytosol. acetyl-CoA C-acyltransferase, putative / 3-ketoacyl-CoA thiolase, putative (EC 2.3.1.9, 2.3.1.16), encoded by MAHDIM_08525 or MAHDIM_10125.
- CoA + 3-Oxostearoyl-CoA -> H+ + Acetyl-CoA + Palmitoyl-CoA in the cytosol. 3-ketoacyl-CoA thiolase (EC 2.3.1.9, 2.3.1.16), encoded by MAHDIM_08525 or MAHDIM_10125.
- NAD + (2R)-3-hydroxy-2-methylpropanoate <-> H+ + NADH + (2S)-2-methyl-3-oxopropanoate in the cytosol. 3-Hydroxy-2-methylpropanoate:NAD+ oxidoreductase (EC 1.1.1.31), encoded by MAHDIM_12565.